Rhodosporidium toruloides-GEM_v1.3.0 (SysBioChalmers/MESBcourse): superpathway of fatty acid biosynthesis II (plant)
Organism: Rhodotorula toruloides NP11
6 reactions and 4 genes.
The model file names no subsystems; reactions are grouped by the subsystem or pathway that their identifiers have in BiGG, VMH, KEGG or MetaCyc, so a group may be only a fragment of its pathway.

1. fatty-acid--CoA ligase (stearate), endoplasmic reticulum membrane (t_0226_EXP_1)
   1.29874 prot_M7X6B9 [cytoplasm] + CoA [endoplasmic reticulum membrane] + ATP [endoplasmic reticulum membrane] + stearate [endoplasmic reticulum membrane] → stearoyl-CoA [endoplasmic reticulum membrane] + AMP [endoplasmic reticulum membrane] + diphosphate [endoplasmic reticulum membrane]
   Genes: RHTO_00058
   Rhea 33615; MetaNetX MNXR99164;MNXR102141

2. fatty-acid--CoA ligase (stearate), endoplasmic reticulum membrane (t_0226_EXP_2)
   1.22318 prot_M7WNY8 [cytoplasm] + CoA [endoplasmic reticulum membrane] + ATP [endoplasmic reticulum membrane] + stearate [endoplasmic reticulum membrane] → stearoyl-CoA [endoplasmic reticulum membrane] + AMP [endoplasmic reticulum membrane] + diphosphate [endoplasmic reticulum membrane]
   Genes: RHTO_04350
   Rhea 33615; MetaNetX MNXR99164;MNXR102141

3. fatty-acid--CoA ligase (stearate), lipid particle (t_0231_EXP_1)
   1.29874 prot_M7X6B9 [cytoplasm] + CoA [lipid particle] + ATP [lipid particle] + stearate [lipid particle] → diphosphate [lipid particle] + AMP [lipid particle] + stearoyl-CoA [lipid particle]
   Genes: RHTO_00058
   Rhea 33615; MetaNetX MNXR99164;MNXR102141

4. fatty-acid--CoA ligase (stearate), lipid particle (t_0231_EXP_2)
   1.22318 prot_M7WNY8 [cytoplasm] + CoA [lipid particle] + ATP [lipid particle] + stearate [lipid particle] → diphosphate [lipid particle] + AMP [lipid particle] + stearoyl-CoA [lipid particle]
   Genes: RHTO_04350
   Rhea 33615; MetaNetX MNXR99164;MNXR102141

5. fatty-acid--CoA ligase (stearate), peroxisome (t_0236_EXP_1)
   3.39688 prot_M7X383 [cytoplasm] + ATP [peroxisome] + CoA [peroxisome] + stearate [peroxisome] → AMP [peroxisome] + diphosphate [peroxisome] + stearoyl-CoA [peroxisome]
   Genes: RHTO_04941
   Rhea 33615; MetaNetX MNXR99164;MNXR102141

6. fatty-acid--CoA ligase (stearate), peroxisome (t_0236_EXP_2)
   2.50445 prot_M7WW26 [cytoplasm] + ATP [peroxisome] + CoA [peroxisome] + stearate [peroxisome] → AMP [peroxisome] + diphosphate [peroxisome] + stearoyl-CoA [peroxisome]
   Genes: RHTO_04957
   Rhea 33615; MetaNetX MNXR99164;MNXR102141

Genes: RHTO_00058, RHTO_04350, RHTO_04941, RHTO_04957